Nicotinate and nicotinamide metabolism in an organism or community that the file does not name
Subsystem of GCF_902166105.1 (pascalaldo/bigg_models_data), a genome-scale metabolic model of an organism or community that the file does not name. It holds 3 reactions and 2 genes.
The model file names no subsystems; reactions are grouped by the subsystem or pathway that their identifiers have in BiGG, VMH, KEGG or MetaCyc, so a group may be only a fragment of its pathway.

- L-Aspartate + NAD+ -> 2 H+ + Iminoaspartate + NADH in the cytosol. L-aspartate oxidase (EC 1.4.1.21), encoded by CLOINNGCF_902166105_09515.
- L-Aspartate + NADP+ -> 2 H+ + Iminoaspartate + NADPH in the cytosol. L-aspartate oxidase (EC 1.4.1.21), encoded by CLOINNGCF_902166105_09515.
- H+ + Nicotinate + 5-Phospho-alpha-D-ribose 1-diphosphate <-> Nicotinate D-ribonucleotide + Diphosphate in the cytosol. NAPRTase (rev) (EC 2.4.2.11), encoded by CLOINNGCF_902166105_16850.

Genes: CLOINNGCF_902166105_09515, CLOINNGCF_902166105_16850